# Phosphatidylethanolamine Biosynthesis PE(20:4(8Z,11Z,14Z,17Z)/18:0) (SMP0131524, PW133192)

Organism: Mus musculus
Category: Metabolite Pathway / Metabolic
Propagated by homology from PW016454

## Summary
Phosphatidylethanolamines (PE) are a class of phospholipids that incorporate a phosphoric acid headgroup into a diacylglycerol backbone. They are the second most abundant phospholipid in eukaryotic cell membranes, and contrary to phosphatidylcholine, it is concentrated with phosphatidylserine in the cell membrane's inner leaflet. In Homo sapiens, there exist two phosphatidylethanolamine biosynthesis pathways. In the visualization, all enzymes that are dark green in colour are membrane-localized. The first pathway synthesizes phosphatidylethanolamine from ethanolamine via the Kennedy pathway. First, the cytosol-localized enzyme choline/ethanolamine kinase catalyzes the conversion of choline into phosphocholine. Second, choline-phosphate cytidylyltransferase, localized to the endoplasmic reticulum membrane, catalyzes the conversion of phosphocholine to CDP-choline. Last, choline/ethanolaminephosphotransferase catalyzes phosphatidylcholine biosynthesis from CDP-choline. It requires either magnesium or manganese ions as cofactors. Phosphatidylethanolamine is also synthesized from phosphatidylserine at the mitochondrial inner membrane by phosphatidylserine decarboxylase. Phosphatidylserine, itself, is synthesized using a base-exchange reaction with phosphatidylcholine. This reaction is catalyzed by phosphatidylserine synthase which is located in the endoplasmic reticulum membrane.

## Reactions among these elements
1. Ethanolamine + Adenosine triphosphate => O-Phosphoethanolamine + Adenosine diphosphate + Hydrogen Ion; enzyme: Choline/ethanolamine kinase (Chka)
2. Cytidine triphosphate + O-Phosphoethanolamine => Pyrophosphate + CDP-ethanolamine; enzyme: Ethanolamine-phosphate cytidylyltransferase (Pcyt2)
3. CDP-ethanolamine + DG(20:4(8Z,11Z,14Z,17Z)/18:0/0:0) => Cytidine monophosphate + PE(20:4(8Z,11Z,14Z,17Z)/18:0); enzyme: Choline/ethanolaminephosphotransferase
4. PC(20:4(8Z,11Z,14Z,17Z)/18:0) + L-Serine => Choline + PS(20:4(8Z,11Z,14Z,17Z)/18:0); enzyme: Phosphatidylserine synthase
5. PS(20:4(8Z,11Z,14Z,17Z)/18:0) => PE(20:4(8Z,11Z,14Z,17Z)/18:0) + Carbon dioxide; enzyme: Phosphatidylserine decarboxylase

## Proteins
Ethanolamine-phosphate cytidylyltransferase (Pcyt2, Q922E4)

## Metabolites
Adenosine diphosphate; Adenosine triphosphate; Carbon dioxide; CDP-ethanolamine; Choline; Cytidine monophosphate; Cytidine triphosphate; DG(20:4(8Z,11Z,14Z,17Z)/18:0/0:0); Ethanolamine; Hydrogen Ion; L-Serine; O-Phosphoethanolamine; PC(20:4(8Z,11Z,14Z,17Z)/18:0); PE(20:4(8Z,11Z,14Z,17Z)/18:0); Phosphatidylcholine; PS(20:4(8Z,11Z,14Z,17Z)/18:0); Pyrophosphate

## References
PMID 9714798, PMID 10706593, PMID 19468303, PMID 15489334, PMID 21183079, PMID 9516423